D-Glutamine and D-glutamate metabolism in Lactobacillus taiwanensis
Subsystem of Lactobacillus taiwanensis strain 609u (Tjmoutinho/Lactobacillus), a genome-scale metabolic model of Lactobacillus taiwanensis. It holds 3 reactions and 3 genes.
The model file names no subsystems; reactions are grouped by the subsystem or pathway that their identifiers have in BiGG, VMH, KEGG or MetaCyc, so a group may be only a fragment of its pathway.

1. glutamate racemase, EC 5.1.1.3
   L-Glutamate ⇌ D-Glutamate  (cytosol)
   Genes: 508451_._3_._peg_._1860 or 508451_._3_._peg_._1117

2. UDP-N-acetylmuramoyl-L-alanine:D-glutamate ligase(ADP-forming), EC 6.3.2.9
   ATP + D-Glutamate + UDP-N-acetylmuramoyl-L-alanine → ADP + Phosphate + H+ + UDP-N-acetylmuramoyl-L-alanyl-D-glutamate  (cytosol)
   Genes: 508451_._3_._peg_._427

3. UDP-N-acetylmuramate:L-alanine ligase (ADP-forming), EC 6.3.2.8
   ATP + L-Alanine + UDP-MurNAc → ADP + Phosphate + H+ + UDP-N-acetylmuramoyl-L-alanine  (cytosol)

Genes: 508451_._3_._peg_._427, 508451_._3_._peg_._1860, 508451_._3_._peg_._1117